Published model iYL1228: Transport, Inner Membrane (part 2 of 2)
Organism: Klebsiella pneumoniae subsp. pneumoniae MGH 78578
269 reactions and 205 genes.
The model file names no subsystems; reactions are grouped by the subsystem or pathway that their identifiers have in BiGG, VMH, KEGG or MetaCyc, so a group may be only a fragment of its pathway.

reaction | equation | compartment | EC | gene rule | PMID
L-histidine reversible transport via proton symport (periplasm) | H+ [periplasm] + L-Histidine [periplasm] ⇌ H+ [cytoplasm] + L-Histidine [cytoplasm] | several | - | KPN_00116 | -
L-homoserineserine efflux via proton symport | H+ [periplasm] + L-Homoserine [cytoplasm] → H+ [cytoplasm] + L-Homoserine [periplasm] | several | - | KPN_00842 or KPN_04320 | -
3-(3-hydroxyphenyl)propionate transport via proton symport, reversible (periplasm) | 3-(3-hydroxy-phenyl)propionate [periplasm] + H+ [periplasm] ⇌ 3-(3-hydroxy-phenyl)propionate [cytoplasm] + H+ [cytoplasm] | several | - | KPN_02116 | -
L-isoleucine transport via ABC system (periplasm) | ATP [cytoplasm] + H2O [cytoplasm] + L-Isoleucine [periplasm] → ADP [cytoplasm] + H+ [cytoplasm] + L-Isoleucine [cytoplasm] + Phosphate [cytoplasm] | several | - | KPN_03819 and KPN_03816 and KPN_03817 and KPN_03822 and KPN_03818 | -
L-isoleucine reversible transport via proton symport (periplasm) | H+ [periplasm] + L-Isoleucine [periplasm] ⇌ H+ [cytoplasm] + L-Isoleucine [cytoplasm] | several | - | KPN_00342 | -
inosine transport in via proton symport (periplasm) | H+ [periplasm] + Inosine [periplasm] → H+ [cytoplasm] + Inosine [cytoplasm] | several | - | KPN_03396 | -
isethionate transport via ABC system (periplasm) | ATP [cytoplasm] + H2O [cytoplasm] + Isethionic acid [periplasm] → ADP [cytoplasm] + H+ [cytoplasm] + Isethionic acid [cytoplasm] + Phosphate [cytoplasm] | several | - | (KPN_00972 and KPN_00970 and KPN_00969) or (KPN_00311 and KPN_00312 and KPN_00313) | -
KDO(2)-lipid IV A transport via ABC system (periplasm) | ATP [cytoplasm] + H2O [cytoplasm] + KDO(2)-lipid IV(A) [cytoplasm] → ADP [cytoplasm] + H+ [cytoplasm] + KDO(2)-lipid IV(A) [periplasm] + Phosphate [cytoplasm] | several | - | KPN_00941 | -
L-lactate reversible transport via proton symport (periplasm) | H+ [periplasm] + L-Lactate [periplasm] ⇌ H+ [cytoplasm] + L-Lactate [cytoplasm] | several | - | KPN_03947 | -
L-leucine transport via ABC system (periplasm) | ATP [cytoplasm] + H2O [cytoplasm] + L-Leucine [periplasm] → ADP [cytoplasm] + H+ [cytoplasm] + L-Leucine [cytoplasm] + Phosphate [cytoplasm] | several | - | (KPN_03819 and KPN_03816 and KPN_03822 and KPN_03817 and KPN_03818) or (KPN_03819 and KPN_03816 and KPN_03820 and KPN_03817 and KPN_03818) | -
L-leucine reversible transport via proton symport (periplasm) | H+ [periplasm] + L-Leucine [periplasm] ⇌ H+ [cytoplasm] + L-Leucine [cytoplasm] | several | - | KPN_00342 | -
L-Lyxose transport via proton symport (periplasm) | H+ [periplasm] + L-Lyxose [periplasm] → H+ [cytoplasm] + L-Lyxose [cytoplasm] | several | - | KPN_04216 | -
D-Malate transport via proton symport (2 H) (periplasm) | 2 H+ [periplasm] + D-Malate [periplasm] → 2 H+ [cytoplasm] + D-Malate [cytoplasm] | several | - | KPN_03878 | -
maltohexaose transport via ABC system (periplasm) | ATP [cytoplasm] + H2O [cytoplasm] + Maltohexaose [periplasm] → ADP [cytoplasm] + H+ [cytoplasm] + Maltohexaose [cytoplasm] + Phosphate [cytoplasm] | several | - | KPN_04423 and KPN_04424 and KPN_04421 and KPN_04422 | -
maltopentaose transport via ABC system (periplasm) | ATP [cytoplasm] + H2O [cytoplasm] + Maltopentaose [periplasm] → ADP [cytoplasm] + H+ [cytoplasm] + Maltopentaose [cytoplasm] + Phosphate [cytoplasm] | several | - | KPN_04423 and KPN_04424 and KPN_04421 and KPN_04422 | -
Maltotriose transport via ABC system (periplasm) | ATP [cytoplasm] + H2O [cytoplasm] + Maltotriose [periplasm] → ADP [cytoplasm] + H+ [cytoplasm] + Maltotriose [cytoplasm] + Phosphate [cytoplasm] | several | 3.6.3 | KPN_04423 and KPN_04424 and KPN_04421 and KPN_04422 | -
maltotetraose transport via ABC system (periplasm) | ATP [cytoplasm] + H2O [cytoplasm] + Maltotetraose [periplasm] → ADP [cytoplasm] + H+ [cytoplasm] + Maltotetraose [cytoplasm] + Phosphate [cytoplasm] | several | 3.6.3 | KPN_04423 and KPN_04424 and KPN_04421 and KPN_04422 | -
maltose transport via ABC system (periplasm) | ATP [cytoplasm] + H2O [cytoplasm] + Maltose [periplasm] → ADP [cytoplasm] + H+ [cytoplasm] + Maltose [cytoplasm] + Phosphate [cytoplasm] | several | 3.6.3.19 | KPN_04423 and KPN_04424 and KPN_04421 and KPN_04422 | -
maltose transport via PEP:Pyr PTS (periplasm) | Maltose [periplasm] + Phosphoenolpyruvate [cytoplasm] → Maltose 6'-phosphate [cytoplasm] + Pyruvate [cytoplasm] | several | - | KPN_02764 and KPN_01512 and KPN_02763 and KPN_02762 | -
Malate transport via proton symport (2 H) (periplasm) | 2 H+ [periplasm] + L-Malate [periplasm] → 2 H+ [cytoplasm] + L-Malate [cytoplasm] | several | - | KPN_03878 | -
Malate transport via proton symport (3 H) (periplasm) | 3 H+ [periplasm] + L-Malate [periplasm] → 3 H+ [cytoplasm] + L-Malate [cytoplasm] | several | - | KPN_04528 or KPN_04367 | -
Mannose-6-phosphate transport via phosphate antiport (periplasm) | D-Mannose 6-phosphate [periplasm] + 2 Phosphate [cytoplasm] → D-Mannose 6-phosphate [cytoplasm] + 2 Phosphate [periplasm] | several | - | KPN_04069 | -
D-mannose transport via PEP:Pyr PTS (periplasm) | D-Mannose [periplasm] + Phosphoenolpyruvate [cytoplasm] → D-Mannose 6-phosphate [cytoplasm] + Pyruvate [cytoplasm] | several | - | KPN_02335 and KPN_02763 and KPN_02334 and KPN_02333 and KPN_02762 | -
D-methionine transport via ABC system (periplasm) | ATP [cytoplasm] + H2O [cytoplasm] + D-Methionine [periplasm] → ADP [cytoplasm] + H+ [cytoplasm] + D-Methionine [cytoplasm] + Phosphate [cytoplasm] | several | - | KPN_00211 and KPN_00213 and KPN_00212 | -
L-methionine transport via ABC system (periplasm) | ATP [cytoplasm] + H2O [cytoplasm] + L-Methionine [periplasm] → ADP [cytoplasm] + H+ [cytoplasm] + L-Methionine [cytoplasm] + Phosphate [cytoplasm] | several | - | KPN_00211 and KPN_00213 and KPN_00212 | -
S-methylmethionine permease (periplasm) | H+ [periplasm] + S-Methyl-L-methionine [periplasm] → H+ [cytoplasm] + S-Methyl-L-methionine [cytoplasm] | several | - | KPN_00309 | -
mannitol transport via PEP:Pyr PTS (periplasm) | D-Mannitol [periplasm] + Phosphoenolpyruvate [cytoplasm] → D-Mannitol 1-phosphate [cytoplasm] + Pyruvate [cytoplasm] | several | - | KPN_02763 and KPN_03942 and KPN_02762 | -
manganese (Mn+2) transport in via proton symport (periplasm) | H+ [periplasm] + Mn2+ [periplasm] → H+ [cytoplasm] + Mn2+ [cytoplasm] | several | - | KPN_02743 | -
methanesulfonate transport via ABC system (periplasm) | ATP [cytoplasm] + H2O [cytoplasm] + methanesulfonate [periplasm] → ADP [cytoplasm] + H+ [cytoplasm] + methanesulfonate [cytoplasm] + Phosphate [cytoplasm] | several | - | KPN_00972 and KPN_00970 and KPN_00969 | -
Nicotinic acid uptake (periplasm) | Nicotinate [periplasm] → Nicotinate [cytoplasm] | several | - | - | -
NMN permease (periplasm) | NMN [periplasm] → NMN [cytoplasm] | several | - | KPN_00755 | -
NMN transport via NMN glycohydrolase (periplasm) | H2O [cytoplasm] + NMN [periplasm] → H+ [cytoplasm] + Nicotinamide [cytoplasm] + alpha-D-Ribose 5-phosphate [cytoplasm] | several | 3.2.2.14 | - | -
Orotate transport via proton symport (2 H) (periplasm) | 2 H+ [periplasm] + Orotate [periplasm] → 2 H+ [cytoplasm] + Orotate [cytoplasm] | several | - | KPN_03878 | -
phosphatidate transport via ABC system (n-C12:0, periplasm) | ATP [cytoplasm] + H2O [cytoplasm] + 1,2-didodecanoyl-sn-glycerol 3-phosphate [cytoplasm] → ADP [cytoplasm] + H+ [cytoplasm] + 1,2-didodecanoyl-sn-glycerol 3-phosphate [periplasm] + Phosphate [cytoplasm] | several | - | KPN_00941 | -
phosphatidate transport via ABC system (n-C14:0, periplasm) | ATP [cytoplasm] + H2O [cytoplasm] + 1,2-ditetradecanoyl-sn-glycerol 3-phosphate [cytoplasm] → ADP [cytoplasm] + H+ [cytoplasm] + 1,2-ditetradecanoyl-sn-glycerol 3-phosphate [periplasm] + Phosphate [cytoplasm] | several | - | KPN_00941 | -
phosphatidate transport via ABC system (n-C14:1, periplasm) | ATP [cytoplasm] + H2O [cytoplasm] + 1,2-ditetradec-7-enoyl-sn-glycerol 3-phosphate [cytoplasm] → ADP [cytoplasm] + H+ [cytoplasm] + 1,2-ditetradec-7-enoyl-sn-glycerol 3-phosphate [periplasm] + Phosphate [cytoplasm] | several | - | KPN_00941 | -
phosphatidate transport via ABC system (n-C16:0, periplasm) | ATP [cytoplasm] + H2O [cytoplasm] + 1,2-dihexadecanoyl-sn-glycerol 3-phosphate [cytoplasm] → ADP [cytoplasm] + H+ [cytoplasm] + 1,2-dihexadecanoyl-sn-glycerol 3-phosphate [periplasm] + Phosphate [cytoplasm] | several | - | KPN_00941 | -
phosphatidate transport via ABC system (n-C16:1, periplasm) | ATP [cytoplasm] + H2O [cytoplasm] + 1,2-dihexadec-9-enoyl-sn-glycerol 3-phosphate [cytoplasm] → ADP [cytoplasm] + H+ [cytoplasm] + 1,2-dihexadec-9-enoyl-sn-glycerol 3-phosphate [periplasm] + Phosphate [cytoplasm] | several | - | KPN_00941 | -
phosphatidate transport via ABC system (n-C18:0, periplasm) | ATP [cytoplasm] + H2O [cytoplasm] + 1,2-dioctadecanoyl-sn-glycerol 3-phosphate [cytoplasm] → ADP [cytoplasm] + H+ [cytoplasm] + 1,2-dioctadecanoyl-sn-glycerol 3-phosphate [periplasm] + Phosphate [cytoplasm] | several | - | KPN_00941 | -
phosphatidate transport via ABC system (n-C18:1, periplasm) | ATP [cytoplasm] + H2O [cytoplasm] + 1,2-dioctadec-11-enoyl-sn-glycerol 3-phosphate [cytoplasm] → ADP [cytoplasm] + H+ [cytoplasm] + 1,2-dioctadec-11-enoyl-sn-glycerol 3-phosphate [periplasm] + Phosphate [cytoplasm] | several | - | KPN_00941 | -
phenylacetaldehyde reversible transport via proton symport (periplasm) | H+ [periplasm] + Phenylacetaldehyde [periplasm] ⇌ H+ [cytoplasm] + Phenylacetaldehyde [cytoplasm] | several | - | - | -
phosphatidylethanolamine transport via ABC system (n-C12:0, periplasm) | ATP [cytoplasm] + H2O [cytoplasm] + phosphatidylethanolamine (didodecanoyl, n-C12:0) [cytoplasm] → ADP [cytoplasm] + H+ [cytoplasm] + phosphatidylethanolamine (didodecanoyl, n-C12:0) [periplasm] + Phosphate [cytoplasm] | several | - | KPN_00941 | -
phosphatidylethanolamine transport via ABC system (n-C14:0, periplasm) | ATP [cytoplasm] + H2O [cytoplasm] + phosphatidylethanolamine (ditetradecanoyl, n-C14:0) [cytoplasm] → ADP [cytoplasm] + H+ [cytoplasm] + phosphatidylethanolamine (ditetradecanoyl, n-C14:0) [periplasm] + Phosphate [cytoplasm] | several | - | KPN_00941 | -
phosphatidylethanolamine transport via ABC system (n-C14:1, periplasm) | ATP [cytoplasm] + H2O [cytoplasm] + phosphatidylethanolamine (ditetradec-7-enoyl, n-C14:1) [cytoplasm] → ADP [cytoplasm] + H+ [cytoplasm] + phosphatidylethanolamine (ditetradec-7-enoyl, n-C14:1) [periplasm] + Phosphate [cytoplasm] | several | - | KPN_00941 | -
phosphatidylethanolamine transport via ABC system (n-C16:0, periplasm) | ATP [cytoplasm] + H2O [cytoplasm] + phosphatidylethanolamine (dihexadecanoyl, n-C16:0) [cytoplasm] → ADP [cytoplasm] + H+ [cytoplasm] + phosphatidylethanolamine (dihexadecanoyl, n-C16:0) [periplasm] + Phosphate [cytoplasm] | several | - | KPN_00941 | -
phosphatidylethanolamine transport via ABC system (n-C16:1, periplasm) | ATP [cytoplasm] + H2O [cytoplasm] + phosphatidylethanolamine (dihexadec-9enoyl, n-C16:1) [cytoplasm] → ADP [cytoplasm] + H+ [cytoplasm] + phosphatidylethanolamine (dihexadec-9enoyl, n-C16:1) [periplasm] + Phosphate [cytoplasm] | several | - | KPN_00941 | -
phosphatidylethanolamine transport via ABC system (n-C18:0, periplasm) | ATP [cytoplasm] + H2O [cytoplasm] + phosphatidylethanolamine (dioctadecanoyl, n-C18:0) [cytoplasm] → ADP [cytoplasm] + H+ [cytoplasm] + phosphatidylethanolamine (dioctadecanoyl, n-C18:0) [periplasm] + Phosphate [cytoplasm] | several | - | KPN_00941 | -
phosphatidylethanolamine transport via ABC system (n-C18:1, periplasm) | ATP [cytoplasm] + H2O [cytoplasm] + phosphatidylethanolamine (dioctadec-11-enoyl, n-C18:1) [cytoplasm] → ADP [cytoplasm] + H+ [cytoplasm] + phosphatidylethanolamine (dioctadec-11-enoyl, n-C18:1) [periplasm] + Phosphate [cytoplasm] | several | - | KPN_00941 | -
phosphatidylglycerol transport via ABC system (n-C12:0, periplasm) | ATP [cytoplasm] + H2O [cytoplasm] + Phosphatidylglycerol (didodecanoyl, n-C12:0) [cytoplasm] → ADP [cytoplasm] + H+ [cytoplasm] + Phosphatidylglycerol (didodecanoyl, n-C12:0) [periplasm] + Phosphate [cytoplasm] | several | - | KPN_00941 | -
phosphatidylglycerol transport via ABC system (n-C14:0, periplasm) | ATP [cytoplasm] + H2O [cytoplasm] + Phosphatidylglycerol (ditetradecanoyl, n-C14:0) [cytoplasm] → ADP [cytoplasm] + H+ [cytoplasm] + Phosphatidylglycerol (ditetradecanoyl, n-C14:0) [periplasm] + Phosphate [cytoplasm] | several | - | KPN_00941 | -
phosphatidylglycerol transport via ABC system (n-C14:1, periplasm) | ATP [cytoplasm] + H2O [cytoplasm] + Phosphatidylglycerol (ditetradec-7-enoyl, n-C14:1) [cytoplasm] → ADP [cytoplasm] + H+ [cytoplasm] + Phosphatidylglycerol (ditetradec-7-enoyl, n-C14:1) [periplasm] + Phosphate [cytoplasm] | several | - | KPN_00941 | -
phosphatidylglycerol transport via ABC system (n-C16:0, periplasm) | ATP [cytoplasm] + H2O [cytoplasm] + Phosphatidylglycerol (dihexadecanoyl, n-C16:0) [cytoplasm] → ADP [cytoplasm] + H+ [cytoplasm] + Phosphatidylglycerol (dihexadecanoyl, n-C16:0) [periplasm] + Phosphate [cytoplasm] | several | - | KPN_00941 | -
phosphatidylglycerol transport via ABC system (n-C16:1, periplasm) | ATP [cytoplasm] + H2O [cytoplasm] + Phosphatidylglycerol (dihexadec-9-enoyl, n-C16:1) [cytoplasm] → ADP [cytoplasm] + H+ [cytoplasm] + Phosphatidylglycerol (dihexadec-9-enoyl, n-C16:1) [periplasm] + Phosphate [cytoplasm] | several | - | KPN_00941 | -
phosphatidylglycerol transport via ABC system (n-C18:0, periplasm) | ATP [cytoplasm] + H2O [cytoplasm] + Phosphatidylglycerol (dioctadecanoyl, n-C18:0) [cytoplasm] → ADP [cytoplasm] + H+ [cytoplasm] + Phosphatidylglycerol (dioctadecanoyl, n-C18:0) [periplasm] + Phosphate [cytoplasm] | several | - | KPN_00941 | -
phosphatidylglycerol transport via ABC system (n-C18:1, periplasm) | ATP [cytoplasm] + H2O [cytoplasm] + Phosphatidylglycerol (dioctadec-11-enoyl, n-C18:1) [cytoplasm] → ADP [cytoplasm] + H+ [cytoplasm] + Phosphatidylglycerol (dioctadec-11-enoyl, n-C18:1) [periplasm] + Phosphate [cytoplasm] | several | - | KPN_00941 | -
phosphatidylglycerophosphate transport via ABC system (n-C12:0, periplasm) | ATP [cytoplasm] + H2O [cytoplasm] + Phosphatidylglycerophosphate (didodecanoyl, n-C12:0) [cytoplasm] → ADP [cytoplasm] + H+ [cytoplasm] + Phosphatidylglycerophosphate (didodecanoyl, n-C12:0) [periplasm] + Phosphate [cytoplasm] | several | - | KPN_00941 | -
phosphatidylglycerophosphate transport via ABC system (n-C14:0, periplasm) | ATP [cytoplasm] + H2O [cytoplasm] + Phosphatidylglycerophosphate (ditetradecanoyl, n-C14:0) [cytoplasm] → ADP [cytoplasm] + H+ [cytoplasm] + Phosphatidylglycerophosphate (ditetradecanoyl, n-C14:0) [periplasm] + Phosphate [cytoplasm] | several | - | KPN_00941 | -
phosphatidylglycerophosphate transport via ABC system (n-C14:1, periplasm) | ATP [cytoplasm] + H2O [cytoplasm] + Phosphatidylglycerophosphate (ditetradec-7-enoyl, n-C14:1) [cytoplasm] → ADP [cytoplasm] + H+ [cytoplasm] + Phosphatidylglycerophosphate (ditetradec-7-enoyl, n-C14:1) [periplasm] + Phosphate [cytoplasm] | several | - | KPN_00941 | -
phosphatidylglycerophosphate transport via ABC system (n-C16:0, periplasm) | ATP [cytoplasm] + H2O [cytoplasm] + Phosphatidylglycerophosphate (dihexadecanoyl, n-C16:0) [cytoplasm] → ADP [cytoplasm] + H+ [cytoplasm] + Phosphatidylglycerophosphate (dihexadecanoyl, n-C16:0) [periplasm] + Phosphate [cytoplasm] | several | - | KPN_00941 | -
phosphatidylglycerophosphate transport via ABC system (n-C16:1, periplasm) | ATP [cytoplasm] + H2O [cytoplasm] + Phosphatidylglycerophosphate (dihexadec-9-enoyl, n-C16:1) [cytoplasm] → ADP [cytoplasm] + H+ [cytoplasm] + Phosphatidylglycerophosphate (dihexadec-9-enoyl, n-C16:1) [periplasm] + Phosphate [cytoplasm] | several | - | KPN_00941 | -
phosphatidylglycerophosphate transport via ABC system (n-C18:0, periplasm) | ATP [cytoplasm] + H2O [cytoplasm] + Phosphatidylglycerophosphate (dioctadecanoyl, n-C18:0) [cytoplasm] → ADP [cytoplasm] + H+ [cytoplasm] + Phosphatidylglycerophosphate (dioctadecanoyl, n-C18:0) [periplasm] + Phosphate [cytoplasm] | several | - | KPN_00941 | -
phosphatidylglycerophosphate transport via ABC system (n-C18:1, periplasm) | ATP [cytoplasm] + H2O [cytoplasm] + Phosphatidylglycerophosphate (dioctadec-11-enoyl, n-C18:1) [cytoplasm] → ADP [cytoplasm] + H+ [cytoplasm] + Phosphatidylglycerophosphate (dioctadec-11-enoyl, n-C18:1) [periplasm] + Phosphate [cytoplasm] | several | - | KPN_00941 | -
protoheme transport via ABC system (periplasm) | ATP [cytoplasm] + H2O [cytoplasm] + Protoheme [cytoplasm] → ADP [cytoplasm] + H+ [cytoplasm] + Protoheme [periplasm] + Phosphate [cytoplasm] | several | 3.6.3.41 | KPN_02080 and KPN_02081 and KPN_02079 | -
L-phenylalanine reversible transport via proton symport (periplasm) | H+ [periplasm] + L-Phenylalanine [periplasm] ⇌ H+ [cytoplasm] + L-Phenylalanine [cytoplasm] | several | - | KPN_00537 or KPN_00116 | -
Pantothenate sodium symporter (periplasm) | Sodium [periplasm] + (R)-Pantothenate [periplasm] → Sodium [cytoplasm] + (R)-Pantothenate [cytoplasm] | several | - | KPN_03667 | -
propanal transport via channel (periplasm) | Propanal [cytoplasm] ⇌ Propanal [periplasm] | several | - | - | -
Na+/Propionate symporter (periplasm) | Sodium [periplasm] + Propionate (n-C3:0) [periplasm] → Sodium [cytoplasm] + Propionate (n-C3:0) [cytoplasm] | several | - | KPN_01042 | -
3-phenylpropionate transport via proton symport, reversible (periplasm) | H+ [periplasm] + Phenylpropanoate [periplasm] ⇌ H+ [cytoplasm] + Phenylpropanoate [cytoplasm] | several | - | KPN_02870 | -
L-Prolinylglycine (Pro-Gly) transport via ABC system (periplasm) | ATP [cytoplasm] + H2O [cytoplasm] + L-Prolinylglycine [periplasm] → ADP [cytoplasm] + H+ [cytoplasm] + Phosphate [cytoplasm] + L-Prolinylglycine [cytoplasm] | several | - | KPN_03896 and KPN_03895 and KPN_03899 and KPN_03898 and KPN_03897 | -
L-proline transport via ABC system (periplasm) | ATP [cytoplasm] + H2O [cytoplasm] + L-Proline [periplasm] → ADP [cytoplasm] + H+ [cytoplasm] + Phosphate [cytoplasm] + L-Proline [cytoplasm] | several | - | KPN_03009 and KPN_03008 and KPN_03010 | -
L-proline reversible transport via proton symport (periplasm) | H+ [periplasm] + L-Proline [periplasm] ⇌ H+ [cytoplasm] + L-Proline [cytoplasm] | several | - | KPN_04503 | -
Na+/Proline-L symporter (periplasm) | Sodium [periplasm] + L-Proline [periplasm] → Sodium [cytoplasm] + L-Proline [cytoplasm] | several | - | KPN_01042 | -
putrescine transport via ABC system (periplasm) | ATP [cytoplasm] + H2O [cytoplasm] + Putrescine [periplasm] → ADP [cytoplasm] + H+ [cytoplasm] + Phosphate [cytoplasm] + Putrescine [cytoplasm] | several | 3.6.3.31 | (KPN_00887 and KPN_00886 and KPN_00888 and KPN_00885) or (KPN_01927 and KPN_01925 and KPN_01928 and KPN_01926) or (KPN_01132 and KPN_01130 and KPN_01131 and KPN_01129) | -
putrescine transport in via proton symport | H+ [periplasm] + Putrescine [periplasm] → H+ [cytoplasm] + Putrescine [cytoplasm] | several | - | KPN_01022 | -
D-ribose transport via ABC system (periplasm) | ATP [cytoplasm] + H2O [cytoplasm] + D-Ribose [periplasm] → ADP [cytoplasm] + H+ [cytoplasm] + Phosphate [cytoplasm] + D-Ribose [cytoplasm] | several | 3.6.3.17 | (KPN_04153 and KPN_04156 and KPN_04154 and KPN_04155) or (KPN_04625 and KPN_04622 and KPN_04624 and KPN_04623) | -
L-rhamnose transport via proton symport (periplasm) | H+ [periplasm] + L-Rhamnose [periplasm] → H+ [cytoplasm] + L-Rhamnose [cytoplasm] | several | - | KPN_04216 | -
D-sorbitol transport via PEP:Pyr PTS (periplasm) | Phosphoenolpyruvate [cytoplasm] + D-Sorbitol [periplasm] → Pyruvate [cytoplasm] + D-Sorbitol 6-phosphate [cytoplasm] | several | - | KPN_03037 and KPN_03038 and KPN_02763 and KPN_03039 and KPN_02762 | -
L-serine reversible transport via proton symport (periplasm) | H+ [periplasm] + L-Serine [periplasm] ⇌ H+ [cytoplasm] + L-Serine [cytoplasm] | several | - | KPN_03139 or KPN_02294 | -
L-serine via sodium symport (periplasm) | Sodium [periplasm] + L-Serine [periplasm] → Sodium [cytoplasm] + L-Serine [cytoplasm] | several | - | KPN_03517 | -
shikimate transport in via proton symport (periplasm) | H+ [periplasm] + Shikimate [periplasm] → H+ [cytoplasm] + Shikimate [cytoplasm] | several | - | KPN_02458 | -
spermidine transport via ABC system (periplasm) | ATP [cytoplasm] + H2O [cytoplasm] + Spermidine [periplasm] → ADP [cytoplasm] + H+ [cytoplasm] + Phosphate [cytoplasm] + Spermidine [cytoplasm] | several | 3.6.3.31 | (KPN_01132 and KPN_01130 and KPN_01131 and KPN_01129) or (KPN_01927 and KPN_01925 and KPN_01928 and KPN_01926) | -
sucrose transport via PEP:Pyr  (periplasm) | Phosphoenolpyruvate [cytoplasm] + Sucrose [periplasm] → Pyruvate [cytoplasm] + Sucrose 6-phosphate [cytoplasm] | several | - | KPN_00514 | -
sulfoacetate transport via ABC system (periplasm) | ATP [cytoplasm] + H2O [cytoplasm] + sulfoacetate [periplasm] → ADP [cytoplasm] + H+ [cytoplasm] + Phosphate [cytoplasm] + sulfoacetate [cytoplasm] | several | - | KPN_00972 and KPN_00970 and KPN_00969 | -
taurine transport via ABC system (periplasm) | ATP [cytoplasm] + H2O [cytoplasm] + Taurine [periplasm] → ADP [cytoplasm] + H+ [cytoplasm] + Phosphate [cytoplasm] + Taurine [cytoplasm] | several | 3.6.3.36 | KPN_00312 and KPN_00311 and KPN_00313 | -
thiol:disulfide reductase (DsbC) | protein disulfide isomerase II (oxidized) [periplasm] + fused thiol:disulfide interchange protein (reduced) [cytoplasm] → protein disulfide isomerase II (reduced) [periplasm] + fused thiol:disulfide interchange protein (oxidized) [cytoplasm] | several | - | KPN_04526 and KPN_03321 | -
thiol:disulfide reductase (DsbG) | fused thiol:disulfide interchange protein (reduced) [cytoplasm] + periplasmic disulfide isomerase/thiol-disulphide oxidase (oxidized) [periplasm] → fused thiol:disulfide interchange protein (oxidized) [cytoplasm] + periplasmic disulfide isomerase/thiol-disulphide oxidase (reduced) [periplasm] | several | - | KPN_04526 and KPN_00649 | -
thymidine transport in via proton symport (periplasm) | H+ [periplasm] + Thymidine [periplasm] → H+ [cytoplasm] + Thymidine [cytoplasm] | several | - | KPN_02744 or KPN_03396 | -
thiamine transport via ABC system (periplasm) | ATP [cytoplasm] + H2O [cytoplasm] + Thiamin [periplasm] → ADP [cytoplasm] + H+ [cytoplasm] + Phosphate [cytoplasm] + Thiamin [cytoplasm] | several | - | KPN_00067 and KPN_00065 and KPN_00066 | -
thymine transport out via proton antiport (periplasm) | H+ [periplasm] + Thymine [cytoplasm] → H+ [cytoplasm] + Thymine [periplasm] | several | - | - | -
trehalose transport via PEP:Pyr PTS (periplasm) | Phosphoenolpyruvate [cytoplasm] + Trehalose [periplasm] → Pyruvate [cytoplasm] + alpha,alpha'-Trehalose 6-phosphate [cytoplasm] | several | 2.7.1.69 | (KPN_02764 and KPN_04652 and KPN_02763 and KPN_02762) or KPN_04086 | -
L-tryptophan reversible transport via proton symport (periplasm) | H+ [periplasm] + L-Tryptophan [periplasm] ⇌ H+ [cytoplasm] + L-Tryptophan [cytoplasm] | several | - | KPN_03569 or KPN_00116 | -
L-tyrosine reversible transport via proton symport (periplasm) | H+ [periplasm] + L-Tyrosine [periplasm] ⇌ H+ [cytoplasm] + L-Tyrosine [cytoplasm] | several | - | KPN_00537 or KPN_00116 or KPN_02404 | -
uracil transport in via proton symport (periplasm) | H+ [periplasm] + Uracil [periplasm] → H+ [cytoplasm] + Uracil [cytoplasm] | several | - | KPN_02820 | -
Urea transport via facilitate diffusion (periplasm) | Urea [periplasm] ⇌ Urea [cytoplasm] | several | - | KPN_03485 or KPN_04010 | -
uridine transport in via proton symport (periplasm) | H+ [periplasm] + Uridine [periplasm] → H+ [cytoplasm] + Uridine [cytoplasm] | several | - | KPN_03396 or KPN_02744 | -
L-valine transport via ABC system (periplasm) | ATP [cytoplasm] + H2O [cytoplasm] + L-Valine [periplasm] → ADP [cytoplasm] + H+ [cytoplasm] + Phosphate [cytoplasm] + L-Valine [cytoplasm] | several | - | KPN_03819 and KPN_03816 and KPN_03822 and KPN_03817 and KPN_03818 | -
L-valine reversible transport via proton symport (periplasm) | H+ [periplasm] + L-Valine [periplasm] ⇌ H+ [cytoplasm] + L-Valine [cytoplasm] | several | - | KPN_00342 | -
xanthine transport in via proton symport (periplasm) | H+ [periplasm] + Xanthine [periplasm] → H+ [cytoplasm] + Xanthine [cytoplasm] | several | - | KPN_04013 | -
D-xylose transport via ABC system (periplasm) | ATP [cytoplasm] + H2O [cytoplasm] + D-Xylose [periplasm] → ADP [cytoplasm] + H+ [cytoplasm] + Phosphate [cytoplasm] + D-Xylose [cytoplasm] | several | - | KPN_03932 and KPN_03931 and KPN_03930 | -
D-xylose transport in via proton symport (periplasm) | H+ [periplasm] + D-Xylose [periplasm] → H+ [cytoplasm] + D-Xylose [cytoplasm] | several | - | KPN_02872 | -
L-arabinose transport via proton symport (periplasm) | L-Arabinose [periplasm] + H+ [periplasm] ⇌ L-Arabinose [cytoplasm] + H+ [cytoplasm] | several | - | KPN_03264 | -
L-arabinose transport via proton antiport (periplasm) | L-Arabinose [cytoplasm] + H+ [periplasm] → L-Arabinose [periplasm] + H+ [cytoplasm] | several | - | KPN_01628 | -
arginine/ornithine antiporter (periplasm) | L-Arginine [periplasm] + Ornithine [cytoplasm] ⇌ L-Arginine [cytoplasm] + Ornithine [periplasm] | several | - | KPN_01524 | -
L-arginine transport out via proton antiport (cytoplasm to periplasm) | L-Arginine [cytoplasm] + H+ [periplasm] → L-Arginine [periplasm] + H+ [cytoplasm] | several | - | KPN_03352 | -
L-arginine transport via ABC system (periplasm) | L-Arginine [periplasm] + ATP [cytoplasm] + H2O [cytoplasm] → ADP [cytoplasm] + L-Arginine [cytoplasm] + H+ [cytoplasm] + Phosphate [cytoplasm] | several | 3.6.3.21 | (KPN_02700 and KPN_02698 and KPN_02697 and KPN_02696) or (KPN_00897 and KPN_00893 and KPN_00896 and KPN_00894 and KPN_00895) | -
ornithine transport via ABC system (periplasm) | ATP [cytoplasm] + H2O [cytoplasm] + Ornithine [periplasm] → ADP [cytoplasm] + H+ [cytoplasm] + Ornithine [cytoplasm] + Phosphate [cytoplasm] | several | 3.6.3.21 | KPN_02700 and KPN_02698 and KPN_02697 and KPN_02696 | -
Lysine/Cadaverine antiporter (periplasm) | 1,5-Diaminopentane [cytoplasm] + H+ [periplasm] + L-Lysine [periplasm] → 1,5-Diaminopentane [periplasm] + H+ [cytoplasm] + L-Lysine [cytoplasm] | several | - | KPN_00499 | -
L-lysine transport out via proton antiport (cytoplasm to periplasm) | H+ [periplasm] + L-Lysine [cytoplasm] → H+ [cytoplasm] + L-Lysine [periplasm] | several | - | KPN_03352 | -
L-lysine transport via ABC system (periplasm) | ATP [cytoplasm] + H2O [cytoplasm] + L-Lysine [periplasm] → ADP [cytoplasm] + H+ [cytoplasm] + L-Lysine [cytoplasm] + Phosphate [cytoplasm] | several | 3.6.3.21 | KPN_02700 and KPN_02698 and KPN_02697 and KPN_02696 | -
L-lysine transport in via proton symport (periplasm) | H+ [periplasm] + L-Lysine [periplasm] → H+ [cytoplasm] + L-Lysine [cytoplasm] | several | - | KPN_02594 | -
L-cysteine export via ABC system (cytoplasm to periplasm) | ATP [cytoplasm] + L-Cysteine [cytoplasm] + H2O [cytoplasm] → ADP [cytoplasm] + L-Cysteine [periplasm] + H+ [cytoplasm] + Phosphate [cytoplasm] | several | 3.6.3.21 | KPN_00919 and KPN_00918 | -
L-cysteine uptake via ABC system (periplasm) | ATP [cytoplasm] + L-Cysteine [periplasm] + H2O [cytoplasm] → ADP [cytoplasm] + L-Cysteine [cytoplasm] + H+ [cytoplasm] + Phosphate [cytoplasm] | several | 3.6.3.21 | - | -
L-cysteine export via facilitated transport | L-Cysteine [cytoplasm] → L-Cysteine [periplasm] | several | - | KPN_00233 or KPN_01622 | -
formate transport via proton symport (uptake only, periplasm) | Formate [periplasm] + H+ [periplasm] → Formate [cytoplasm] + H+ [cytoplasm] | several | - | KPN_00932 | -
formate transport via diffusion (cytoplasm to periplasm) | Formate [cytoplasm] → Formate [periplasm] | several | - | KPN_00932 | -
glutathione export via ABC system (cytoplasm to periplasm) | ATP [cytoplasm] + Reduced glutathione [cytoplasm] + H2O [cytoplasm] → ADP [cytoplasm] + Reduced glutathione [periplasm] + H+ [cytoplasm] + Phosphate [cytoplasm] | several | - | KPN_00919 and KPN_00918 | -
Reduced glutathione via ABC system (periplasm) | ATP [cytoplasm] + Reduced glutathione [periplasm] + H2O [cytoplasm] → ADP [cytoplasm] + Reduced glutathione [cytoplasm] + H+ [cytoplasm] + Phosphate [cytoplasm] | several | - | KPN_00864 and KPN_00865 and KPN_00863 and KPN_00862 | -
Indole transport via proton symport, irreversible (periplasm) | H+ [cytoplasm] + Indole [cytoplasm] → H+ [periplasm] + Indole [periplasm] | several | - | KPN_03673 and KPN_03672 | -
Indole transport via proton symport, reversible (periplasm) | H+ [periplasm] + Indole [periplasm] ⇌ H+ [cytoplasm] + Indole [cytoplasm] | several | - | KPN_03569 | -
Lactose transport via proton aniport (periplasm) | H+ [periplasm] + Lactose [cytoplasm] → H+ [cytoplasm] + Lactose [periplasm] | several | - | KPN_01628 or KPN_02601 or KPN_00070 | -
Lactose transport via proton symport (periplasm) | H+ [periplasm] + Lactose [periplasm] ⇌ H+ [cytoplasm] + Lactose [cytoplasm] | several | - | KPN_01609 | -
melibiose transport in via symport (periplasm) | H+ [periplasm] + Melibiose [periplasm] → H+ [cytoplasm] + Melibiose [cytoplasm] | several | - | KPN_04506 | -
melibiose transport in via antiport (periplasm) | H+ [periplasm] + Melibiose [cytoplasm] → H+ [cytoplasm] + Melibiose [periplasm] | several | - | KPN_01628 | -
L-threonine transport via ABC system (periplasm) | ATP [cytoplasm] + H2O [cytoplasm] + L-Threonine [periplasm] → ADP [cytoplasm] + H+ [cytoplasm] + Phosphate [cytoplasm] + L-Threonine [cytoplasm] | several | - | KPN_03819 and KPN_03816 and KPN_03817 and KPN_03822 and KPN_03818 | -
L-threonine efflux transport via proton antiport (periplasm) | H+ [periplasm] + L-Threonine [cytoplasm] → H+ [cytoplasm] + L-Threonine [periplasm] | several | - | KPN_00842 or KPN_04318 | -
L-threonine reversible transport via proton symport (periplasm) | H+ [periplasm] + L-Threonine [periplasm] ⇌ H+ [cytoplasm] + L-Threonine [cytoplasm] | several | - | KPN_02294 | -
L-threonine  via sodium symport (periplasm) | Sodium [periplasm] + L-Threonine [periplasm] → Sodium [cytoplasm] + L-Threonine [cytoplasm] | several | - | KPN_03517 | -